One subsystem of AGORA2 Escherichia coli 2860650, a genome-scale metabolic model of Escherichia coli 2860650, version 2.01: 12 reactions and 21 genes.

- L-cysteinylglycine + H2O => L-cysteine + Glycine in the cytosol. Alanyl Aminopeptidase (Cys-Gly) (EC 3.4.11.1, 3.4.11.2, 3.4.11.23, 3.4.13.-, 3.4.13.18), encoded by (WP_001018194.1 or EC2860650_RS02685) or EC2860650_RS25575 or EC2860650_RS14850 or EC2860650_RS07040 or EC2860650_RS03170 or EC2860650_RS06290 or EC2860650_RS15515 or (EC2860650_RS06290 or EC2860650_RS25280).
- ATP + L-cysteine + L-glutamate => ADP + gamma-L-Glutamyl-L-cysteine + H+ + phosphate in the cytosol. Gamma-Glutamylcysteine Synthetase (EC 6.3.2.2), encoded by EC2860650_RS16490 or WP_001130622.1 or WP_000611802.1.
- ATP + gamma-L-Glutamyl-L-cysteine + Glycine => ADP + Reduced glutathione + H+ + phosphate in the cytosol. Glutathione Synthetase (EC 6.3.2.3), encoded by EC2860650_RS18115.
- 15(S)-HPETE(1-) + 2 Reduced glutathione <=> Oxidized glutathione + H2O + (15S)-15-Hydroxy-5,8,11-cis-13-trans-eicosatetraenoate in the cytosol. Glutathione: 15-HPETE oxidoreductase, encoded by WP_001154187.1 or EC2860650_RS11795.
- 2 Reduced glutathione + NADP+ <=> Oxidized glutathione + H+ + NADPH in the cytosol. glutathione disulfide reductase (EC 1.8.1.7), encoded by EC2860650_RS00210.
- 2 Reduced glutathione + Hydrogen peroxide => Oxidized glutathione + 2 H2O in the cytosol. Glutathione Peroxidase (EC 1.11.1.9), encoded by (WP_001154187.1 or EC2860650_RS11795) or (EC2860650_RS11795 or WP_001154187.1).
- (gamma-Glutamylcysteine)n-glycine + Reduced glutathione <=> [Glu(-Cys)]n+1-Gly + Glycine in the cytosol. Glutathione:poly(4-glutamyl-cysteinyl)glycine 4-glutamylcysteinyltransferase, encoded by WP_000595074.1.
- 5-oxoprolinate + ATP + 2 H2O => ADP + L-glutamate + H+ + phosphate in the cytosol. 5-Oxoproline Amidohydrolase (ATP-Hydrolysing) (Ir) (EC 3.5.2.9), encoded by EC2860650_RS18060 or WP_000105566.1.
- L-3-Cyanoalanine + L-glutamate + H+ <=> gamma-Glutamyl-beta-cyanoalanine + H2O in the cytosol. (5-Glutamyl)-peptide:amino-acid 5-glutamyltransferase (EC 2.3.2.2), encoded by EC2860650_RS21020.
- L-3-Cyanoalanine + L-glutamate + 2 H+ => gamma-Glutamyl-3-aminopropiononitrile + CO2 + H2O in the cytosol. (5-Glutamyl)-peptide:amino-acid 5-glutamyltransferase (EC 2.3.2.2), encoded by EC2860650_RS21020.
- L-cysteinylglycine + L-glutamate => Reduced glutathione + H2O in the cytosol. Gamma-glutamyltransferase (EC 2.3.2.2), encoded by EC2860650_RS21020.
- N1,N8-Bis(glutathionyl)spermidine + Hydroperoxide <=> H2O + ROH + Trypanothione disulfide in the cytosol. trypanothione:hydroperoxide oxidoreductase, encoded by WP_001068682.1.

Genes: EC2860650_RS21020, WP_001018194.1, EC2860650_RS02685, EC2860650_RS25575, EC2860650_RS14850, EC2860650_RS07040, EC2860650_RS03170, EC2860650_RS06290, EC2860650_RS15515, EC2860650_RS25280, EC2860650_RS16490, WP_001130622.1, WP_000611802.1, WP_001154187.1, EC2860650_RS11795, EC2860650_RS00210, EC2860650_RS18115, EC2860650_RS18060, WP_000105566.1, WP_000595074.1, WP_001068682.1

Subsystem: Glutathione metabolism